Transport in an organism or community that the file does not name (part 43 of 103)
Subsystem of modelKMX_Insulin (edkerk/pcSecYeastSpecies), a genome-scale metabolic model of an organism or community that the file does not name. It holds 21468 reactions and 269 genes.
The model file names no subsystems; reactions are grouped by the subsystem or pathway that their identifiers have in BiGG, VMH, KEGG or MetaCyc, so a group may be only a fragment of its pathway.

reaction | equation | compartment | EC | gene rule | PMID
r_1318_12_complex_formation | KLMA_10106_folding [cell envelope] → r 1318 12 complex [cytoplasm] | several | - | - | -
r_1319_12_fwd_complex_formation | KLMA_10106_folding [cell envelope] → r 1319 12 fwd complex [cytoplasm] | several | - | - | -
r_1319_12_rvs_complex_formation | KLMA_10106_folding [cell envelope] → r 1319 12 rvs complex [cytoplasm] | several | - | - | -
r_1322_4_complex_formation | KLMA_10106_folding [cell envelope] → r 1322 4 complex [cytoplasm] | several | - | - | -
r_1327_12_complex_formation | KLMA_10106_folding [cell envelope] → r 1327 12 complex [cytoplasm] | several | - | - | -
r_1330_12_complex_formation | KLMA_10106_folding [cell envelope] → r 1330 12 complex [cytoplasm] | several | - | - | -
r_1332_7_complex_formation | KLMA_10106_folding [cell envelope] → r 1332 7 complex [cytoplasm] | several | - | - | -
r_1340_4_complex_formation | KLMA_10106_folding [cell envelope] → r 1340 4 complex [cytoplasm] | several | - | - | -
r_1342_12_complex_formation | KLMA_10106_folding [cell envelope] → r 1342 12 complex [cytoplasm] | several | - | - | -
r_1345_7_complex_formation | KLMA_10106_folding [cell envelope] → r 1345 7 complex [cytoplasm] | several | - | - | -
r_1354_12_complex_formation | KLMA_10106_folding [cell envelope] → r 1354 12 complex [cytoplasm] | several | - | - | -
r_1356_10_complex_formation | KLMA_10106_folding [cell envelope] → r 1356 10 complex [cytoplasm] | several | - | - | -
r_1357_13_complex_formation | KLMA_10106_folding [cell envelope] → r 1357 13 complex [cytoplasm] | several | - | - | -
r_1359_4_complex_formation | KLMA_10106_folding [cell envelope] → r 1359 4 complex [cytoplasm] | several | - | - | -
r_1361_12_complex_formation | KLMA_10106_folding [cell envelope] → r 1361 12 complex [cytoplasm] | several | - | - | -
r_1362_7_complex_formation | KLMA_10106_folding [cell envelope] → r 1362 7 complex [cytoplasm] | several | - | - | -
r_1363_13_complex_formation | KLMA_10106_folding [cell envelope] → r 1363 13 complex [cytoplasm] | several | - | - | -
r_1364_12_complex_formation | KLMA_10106_folding [cell envelope] → r 1364 12 complex [cytoplasm] | several | - | - | -
r_1365_12_complex_formation | KLMA_10106_folding [cell envelope] → r 1365 12 complex [cytoplasm] | several | - | - | -
r_1367_13_complex_formation | KLMA_10106_folding [cell envelope] → r 1367 13 complex [cytoplasm] | several | - | - | -
r_1368_10_complex_formation | KLMA_10106_folding [cell envelope] → r 1368 10 complex [cytoplasm] | several | - | - | -
r_1369_12_complex_formation | KLMA_10106_folding [cell envelope] → r 1369 12 complex [cytoplasm] | several | - | - | -
r_1370_4_complex_formation | KLMA_10106_folding [cell envelope] → r 1370 4 complex [cytoplasm] | several | - | - | -
r_1371_12_complex_formation | KLMA_10106_folding [cell envelope] → r 1371 12 complex [cytoplasm] | several | - | - | -
r_1373_12_complex_formation | KLMA_10106_folding [cell envelope] → r 1373 12 complex [cytoplasm] | several | - | - | -
r_1374_12_complex_formation | KLMA_10106_folding [cell envelope] → r 1374 12 complex [cytoplasm] | several | - | - | -
r_1375_12_complex_formation | KLMA_10106_folding [cell envelope] → r 1375 12 complex [cytoplasm] | several | - | - | -
r_1376_12_complex_formation | KLMA_10106_folding [cell envelope] → r 1376 12 complex [cytoplasm] | several | - | - | -
r_1377_13_complex_formation | KLMA_10106_folding [cell envelope] → r 1377 13 complex [cytoplasm] | several | - | - | -
r_1378_13_complex_formation | KLMA_10106_folding [cell envelope] → r 1378 13 complex [cytoplasm] | several | - | - | -
r_1379_12_complex_formation | KLMA_10106_folding [cell envelope] → r 1379 12 complex [cytoplasm] | several | - | - | -
r_1401_12_complex_formation | KLMA_10106_folding [cell envelope] → r 1401 12 complex [cytoplasm] | several | - | - | -
r_1402_12_complex_formation | KLMA_10106_folding [cell envelope] → r 1402 12 complex [cytoplasm] | several | - | - | -
r_1403_12_complex_formation | KLMA_10106_folding [cell envelope] → r 1403 12 complex [cytoplasm] | several | - | - | -
r_1559_12_complex_formation | KLMA_10106_folding [cell envelope] → r 1559 12 complex [cytoplasm] | several | - | - | -
r_1560_12_complex_formation | KLMA_10106_folding [cell envelope] → r 1560 12 complex [cytoplasm] | several | - | - | -
KLMA_10107_Post_translation_PSTA_sec_BIP_NEFS_complex | 14 ATP [cytoplasm] + 14 H2O [cytoplasm] + KLMA 10107 translocate 3 [cytoplasm] → 14 H+ [cytoplasm] + 14 ADP [cytoplasm] + 14 phosphate [cytoplasm] + KLMA_10107 [endoplasmic reticulum] | several | - | - | -
KLMA_10107_Survaliancecplx formation of misfoled protein_Yos9p_Hrd1p_Hrd3p | 8 Ubiquitin for Transfer [cytoplasm] + KLMA_10107_misf_G5 [endoplasmic reticulum] → 8 Ubiquitin [cytoplasm] + KLMA 10107 misf G6 [cytoplasm] | several | - | - | -
KLMA 10107 mature LDSV Arf1p Sec3p Sec5p Sec6p Sec8p Sec10p Sec15p Exo70p Exo84p Sec4p Chc1p Clc1p | H2O [cytoplasm] + GTP [cytoplasm] + KLMA 10107 mature[Golgi] [Golgi] → H+ [cytoplasm] + phosphate [cytoplasm] + GDP [cytoplasm] + KLMA_10107_folding [cell envelope] | several | - | - | -
r_1318_18_complex_formation | KLMA_10107_folding [cell envelope] → r 1318 18 complex [cytoplasm] | several | - | - | -
r_1319_18_fwd_complex_formation | KLMA_10107_folding [cell envelope] → r 1319 18 fwd complex [cytoplasm] | several | - | - | -
r_1319_18_rvs_complex_formation | KLMA_10107_folding [cell envelope] → r 1319 18 rvs complex [cytoplasm] | several | - | - | -
r_1322_9_complex_formation | KLMA_10107_folding [cell envelope] → r 1322 9 complex [cytoplasm] | several | - | - | -
r_1327_18_complex_formation | KLMA_10107_folding [cell envelope] → r 1327 18 complex [cytoplasm] | several | - | - | -
r_1330_18_complex_formation | KLMA_10107_folding [cell envelope] → r 1330 18 complex [cytoplasm] | several | - | - | -
r_1332_13_complex_formation | KLMA_10107_folding [cell envelope] → r 1332 13 complex [cytoplasm] | several | - | - | -
r_1340_9_complex_formation | KLMA_10107_folding [cell envelope] → r 1340 9 complex [cytoplasm] | several | - | - | -
r_1342_18_complex_formation | KLMA_10107_folding [cell envelope] → r 1342 18 complex [cytoplasm] | several | - | - | -
r_1345_13_complex_formation | KLMA_10107_folding [cell envelope] → r 1345 13 complex [cytoplasm] | several | - | - | -
r_1354_18_complex_formation | KLMA_10107_folding [cell envelope] → r 1354 18 complex [cytoplasm] | several | - | - | -
r_1356_16_complex_formation | KLMA_10107_folding [cell envelope] → r 1356 16 complex [cytoplasm] | several | - | - | -
r_1357_19_complex_formation | KLMA_10107_folding [cell envelope] → r 1357 19 complex [cytoplasm] | several | - | - | -
r_1359_9_complex_formation | KLMA_10107_folding [cell envelope] → r 1359 9 complex [cytoplasm] | several | - | - | -
r_1361_18_complex_formation | KLMA_10107_folding [cell envelope] → r 1361 18 complex [cytoplasm] | several | - | - | -
r_1362_12_complex_formation | KLMA_10107_folding [cell envelope] → r 1362 12 complex [cytoplasm] | several | - | - | -
r_1363_19_complex_formation | KLMA_10107_folding [cell envelope] → r 1363 19 complex [cytoplasm] | several | - | - | -
r_1364_18_complex_formation | KLMA_10107_folding [cell envelope] → r 1364 18 complex [cytoplasm] | several | - | - | -
r_1365_18_complex_formation | KLMA_10107_folding [cell envelope] → r 1365 18 complex [cytoplasm] | several | - | - | -
r_1367_19_complex_formation | KLMA_10107_folding [cell envelope] → r 1367 19 complex [cytoplasm] | several | - | - | -
r_1368_16_complex_formation | KLMA_10107_folding [cell envelope] → r 1368 16 complex [cytoplasm] | several | - | - | -
r_1369_18_complex_formation | KLMA_10107_folding [cell envelope] → r 1369 18 complex [cytoplasm] | several | - | - | -
r_1370_9_complex_formation | KLMA_10107_folding [cell envelope] → r 1370 9 complex [cytoplasm] | several | - | - | -
r_1371_18_complex_formation | KLMA_10107_folding [cell envelope] → r 1371 18 complex [cytoplasm] | several | - | - | -
r_1373_18_complex_formation | KLMA_10107_folding [cell envelope] → r 1373 18 complex [cytoplasm] | several | - | - | -
r_1374_18_complex_formation | KLMA_10107_folding [cell envelope] → r 1374 18 complex [cytoplasm] | several | - | - | -
r_1375_18_complex_formation | KLMA_10107_folding [cell envelope] → r 1375 18 complex [cytoplasm] | several | - | - | -
r_1376_18_complex_formation | KLMA_10107_folding [cell envelope] → r 1376 18 complex [cytoplasm] | several | - | - | -
r_1377_19_complex_formation | KLMA_10107_folding [cell envelope] → r 1377 19 complex [cytoplasm] | several | - | - | -
r_1378_19_complex_formation | KLMA_10107_folding [cell envelope] → r 1378 19 complex [cytoplasm] | several | - | - | -
r_1379_18_complex_formation | KLMA_10107_folding [cell envelope] → r 1379 18 complex [cytoplasm] | several | - | - | -
r_1401_18_complex_formation | KLMA_10107_folding [cell envelope] → r 1401 18 complex [cytoplasm] | several | - | - | -
r_1402_18_complex_formation | KLMA_10107_folding [cell envelope] → r 1402 18 complex [cytoplasm] | several | - | - | -
r_1403_18_complex_formation | KLMA_10107_folding [cell envelope] → r 1403 18 complex [cytoplasm] | several | - | - | -
r_1559_18_complex_formation | KLMA_10107_folding [cell envelope] → r 1559 18 complex [cytoplasm] | several | - | - | -
r_1560_18_complex_formation | KLMA_10107_folding [cell envelope] → r 1560 18 complex [cytoplasm] | several | - | - | -
Importing KLMA_10125 into mm | KLMA 10125 peptide [cytoplasm] → KLMA_10125_peptide [mitochondrial membrane] | several | - | - | -
export KLMA_10125 subunit from mm | KLMA_10125_subunit [mitochondrial membrane] → KLMA 10125 subunit [cytoplasm] | several | - | - | -
Importing KLMA_10153 into m | KLMA 10153 peptide [cytoplasm] → KLMA 10153 peptide [mitochondrion] | several | - | - | -
export KLMA_10153 subunit from m | KLMA 10153 subunit [mitochondrion] → KLMA 10153 subunit [cytoplasm] | several | - | - | -
KLMA_10155_Post_translation_PSTA_sec_BIP_NEFS_complex | 23 ATP [cytoplasm] + 23 H2O [cytoplasm] + KLMA 10155 translocate 3 [cytoplasm] → 23 H+ [cytoplasm] + 23 ADP [cytoplasm] + 23 phosphate [cytoplasm] + KLMA_10155 [endoplasmic reticulum] | several | - | - | -
KLMA_10155_Survaliancecplx formation of misfoled protein_Yos9p_Hrd1p_Hrd3p | 8 Ubiquitin for Transfer [cytoplasm] + KLMA_10155_misf_G5 [endoplasmic reticulum] → 8 Ubiquitin [cytoplasm] + KLMA 10155 misf G6 [cytoplasm] | several | - | - | -
KLMA 10155 mature LDSV Arf1p Sec3p Sec5p Sec6p Sec8p Sec10p Sec15p Exo70p Exo84p Sec4p Chc1p Clc1p | H2O [cytoplasm] + GTP [cytoplasm] + KLMA 10155 mature[Golgi] [Golgi] → H+ [cytoplasm] + phosphate [cytoplasm] + GDP [cytoplasm] + KLMA_10155_folding [cell envelope] | several | - | - | -
r_1384_1_complex_formation | KLMA_10155_folding [cell envelope] → r 1384 1 complex [cytoplasm] | several | - | - | -
KLMA_10159_Post_translation_PSTA_sec_BIP_NEFS_complex | 9 ATP [cytoplasm] + 9 H2O [cytoplasm] + KLMA 10159 translocate 3 [cytoplasm] → 9 H+ [cytoplasm] + 9 ADP [cytoplasm] + 9 phosphate [cytoplasm] + KLMA_10159 [endoplasmic reticulum] | several | - | - | -
KLMA_10159_Survaliancecplx formation of misfoled protein_Yos9p_Hrd1p_Hrd3p | 8 Ubiquitin for Transfer [cytoplasm] + KLMA_10159_misf_G5 [endoplasmic reticulum] → 8 Ubiquitin [cytoplasm] + KLMA 10159 misf G6 [cytoplasm] | several | - | - | -
KLMA 10159 mature LDSV Arf1p Sec3p Sec5p Sec6p Sec8p Sec10p Sec15p Exo70p Exo84p Sec4p Chc1p Clc1p | H2O [cytoplasm] + GTP [cytoplasm] + KLMA 10159 mature[Golgi] [Golgi] → H+ [cytoplasm] + phosphate [cytoplasm] + GDP [cytoplasm] + KLMA_10159_folding [cell envelope] | several | - | - | -
r_0424_1_complex_formation | KLMA_10159_folding [cell envelope] → r 0424 1 complex [cytoplasm] | several | - | - | -
Importing KLMA_10163 into mm | KLMA 10163 peptide [cytoplasm] → KLMA_10163_peptide [mitochondrial membrane] | several | - | - | -
export KLMA_10163 subunit from mm | KLMA_10163_subunit [mitochondrial membrane] → KLMA 10163 subunit [cytoplasm] | several | - | - | -
KLMA_10169 Signal peptidase | H2O [cytoplasm] + KLMA 10169 translocate 3 [cytoplasm] → KLMA_10169 [endoplasmic reticulum] + KLMA_10169_sp [endoplasmic reticulum] | several | - | - | -
KLMA_10169_export sp to cytosol | KLMA_10169_sp [endoplasmic reticulum] → KLMA 10169 sp [cytoplasm] | several | - | - | -
KLMA_10169_M9_Survaliancecplx formation of misfoled protein_Yos9p_Hrd1p_Hrd3p | 8 Ubiquitin for Transfer [cytoplasm] + KLMA_10169_M9_misf_G5 [endoplasmic reticulum] → 8 Ubiquitin [cytoplasm] + KLMA 10169 M9 misf G6 [cytoplasm] | several | - | - | -
KLMA 10169 M9 ERAD sec Dsk2p Rad23p Png1p Uba1p complex | KLMA 10169 M9 misf G6 [cytoplasm] → 2 N-acetyl-alpha-D-glucosamine 1-phosphate [cytoplasm] + 7 D-mannose [endoplasmic reticulum] + KLMA 10169 misfolding [cytoplasm] | several | - | - | -
KLMA 10169 M8 GNG G4 mature LDSV Arf1p Sec3p Sec5p Sec6p Sec8p Sec10p Sec15p Exo70p Exo84p Sec4p Chc1p Clc1p | H2O [cytoplasm] + GTP [cytoplasm] + KLMA 10169 M8 GNG G4 mature[Golgi] [Golgi] → H+ [cytoplasm] + phosphate [cytoplasm] + GDP [cytoplasm] + KLMA_10169_folding [cell envelope] | several | - | - | -
r_1333_1_complex_formation | KLMA_10169_folding [cell envelope] → r 1333 1 complex [cytoplasm] | several | - | - | -
r_1399_1_complex_formation | KLMA_10169_folding [cell envelope] → r 1399 1 complex [cytoplasm] | several | - | - | -
KLMA_10196_Post_translation_PSTA_sec_BIP_NEFS_complex | 9 ATP [cytoplasm] + 9 H2O [cytoplasm] + KLMA 10196 translocate 3 [cytoplasm] → 9 H+ [cytoplasm] + 9 ADP [cytoplasm] + 9 phosphate [cytoplasm] + KLMA_10196 [endoplasmic reticulum] | several | - | - | -
KLMA_10196_Survaliancecplx formation of misfoled protein_Yos9p_Hrd1p_Hrd3p | 8 Ubiquitin for Transfer [cytoplasm] + KLMA_10196_misf_G5 [endoplasmic reticulum] → 8 Ubiquitin [cytoplasm] + KLMA 10196 misf G6 [cytoplasm] | several | - | - | -
KLMA 10196 mature LDSV Arf1p Sec3p Sec5p Sec6p Sec8p Sec10p Sec15p Exo70p Exo84p Sec4p Chc1p Clc1p | H2O [cytoplasm] + GTP [cytoplasm] + KLMA 10196 mature[Golgi] [Golgi] → H+ [cytoplasm] + phosphate [cytoplasm] + GDP [cytoplasm] + KLMA_10196_folding [cell envelope] | several | - | - | -
r_0422_complex_formation | KLMA_10196_folding [cell envelope] → r 0422 complex [cytoplasm] | several | - | - | -
KLMA_10216 Signal peptidase | H2O [cytoplasm] + KLMA 10216 translocate 3 [cytoplasm] → KLMA_10216 [endoplasmic reticulum] + KLMA_10216_sp [endoplasmic reticulum] | several | - | - | -
KLMA_10216_OG_EROG_Pmt2p_Pmt5p_Pmt1p_Pmt6p_Pmt4p_Pmt3p_complex ER O-glycosylation | 4 dolichyl D-mannosyl phosphate [endoplasmic reticulum] + KLMA_10216 [endoplasmic reticulum] → 4 dolichyl phosphate[endoplasmic reticulum] + KLMA_10216_OG_M1 [endoplasmic reticulum] | several | - | - | -
KLMA_10216_export sp to cytosol | KLMA_10216_sp [endoplasmic reticulum] → KLMA 10216 sp [cytoplasm] | several | - | - | -
KLMA_10216_OG_M1_Survaliancecplx formation of misfoled protein_Yos9p_Hrd1p_Hrd3p | 8 Ubiquitin for Transfer [cytoplasm] + KLMA_10216_OG_M1_misf_G5 [endoplasmic reticulum] → 8 Ubiquitin [cytoplasm] + KLMA 10216 OG M1 misf G6 [cytoplasm] | several | - | - | -
KLMA 10216 OG M1 ERAD sec Dsk2p Rad23p Png1p Uba1p complex | KLMA 10216 OG M1 misf G6 [cytoplasm] → 4 D-mannose [endoplasmic reticulum] + KLMA 10216 misfolding [cytoplasm] | several | - | - | -
KLMA 10216 OG M1 GOG G2 mature HDSVI Arf1p Pep12p Swa2p Chc1p Clc1p Apl4p Apl2p Apm1p Aps1p | H2O [cytoplasm] + GTP [cytoplasm] + KLMA 10216 OG M1 GOG G2 mature[Golgi] [Golgi] → H+ [cytoplasm] + phosphate [cytoplasm] + GDP [cytoplasm] + KLMA_10216_OG_M1_GOG_G2_mature [cell envelope] | several | - | - | -
KLMA 10216 OG M1 GOG G2 mature HDSVII Vps1p Chc1p Clc1p | H2O [cytoplasm] + GTP [cytoplasm] + KLMA_10216_OG_M1_GOG_G2_mature [cell envelope] → H+ [cytoplasm] + phosphate [cytoplasm] + GDP [cytoplasm] + KLMA 10216 folding [extracellular] | several | - | - | -
r_0120_1_fwd_complex_formation | KLMA 10216 folding [extracellular] → r 0120 1 fwd complex [cytoplasm] | several | - | - | -
r_0120_1_rvs_complex_formation | KLMA 10216 folding [extracellular] → r 0120 1 rvs complex [cytoplasm] | several | - | - | -
Importing KLMA_10222 into mm | KLMA 10222 peptide [cytoplasm] → KLMA_10222_peptide [mitochondrial membrane] | several | - | - | -
export KLMA_10222 subunit from mm | KLMA_10222_subunit [mitochondrial membrane] → KLMA 10222 subunit [cytoplasm] | several | - | - | -
KLMA_10231 Signal peptidase | H2O [cytoplasm] + KLMA 10231 translocate 3 [cytoplasm] → KLMA_10231 [endoplasmic reticulum] + KLMA_10231_sp [endoplasmic reticulum] | several | - | - | -
KLMA_10231_OG_EROG_Pmt2p_Pmt5p_Pmt1p_Pmt6p_Pmt4p_Pmt3p_complex ER O-glycosylation | 2 dolichyl D-mannosyl phosphate [endoplasmic reticulum] + KLMA_10231 [endoplasmic reticulum] → 2 dolichyl phosphate[endoplasmic reticulum] + KLMA_10231_OG_M1 [endoplasmic reticulum] | several | - | - | -
KLMA_10231_export sp to cytosol | KLMA_10231_sp [endoplasmic reticulum] → KLMA 10231 sp [cytoplasm] | several | - | - | -
KLMA_10231_OG_M1_M9_Survaliancecplx formation of misfoled protein_Yos9p_Hrd1p_Hrd3p | 8 Ubiquitin for Transfer [cytoplasm] + KLMA_10231_OG_M1_M9_misf_G5 [endoplasmic reticulum] → 8 Ubiquitin [cytoplasm] + KLMA 10231 OG M1 M9 misf G6 [cytoplasm] | several | - | - | -
KLMA 10231 OG M1 M9 ERAD sec Dsk2p Rad23p Png1p Uba1p complex | KLMA 10231 OG M1 M9 misf G6 [cytoplasm] → 8 N-acetyl-alpha-D-glucosamine 1-phosphate [cytoplasm] + 30 D-mannose [endoplasmic reticulum] + KLMA 10231 misfolding [cytoplasm] | several | - | - | -
KLMA 10231 OG M1 M8 GNG G4 GOG G2 mature GLER COPI formation Arf1p Gea1p Gea2p Rer1p Erd2p Cop1p Sec26p Sec27p Sec21p Ret2p Sec28p Ret3p | 2 H2O [cytoplasm] + 2 GTP [cytoplasm] + KLMA 10231 OG M1 M8 GNG G4 GOG G2 mature[Golgi] [Golgi] → 2 H+ [cytoplasm] + 2 phosphate [cytoplasm] + 2 GDP [cytoplasm] + KLMA 10231 OG M1 M8 GNG G4 GOG G2 mature COPI G1 [cytoplasm] | several | - | - | -
KLMA 10231 OG M1 M8 GNG G4 GOG G2 mature GLER COPI uncoating and fission Rer1p Ret2p Cop1p Sec27p Sec21p Bet1p | KLMA 10231 OG M1 M8 GNG G4 GOG G2 mature COPI G1 [cytoplasm] → KLMA_10231_mature [endoplasmic reticulum] | several | - | - | -
KLMA_10234 Signal peptidase | H2O [cytoplasm] + KLMA 10234 translocate 3 [cytoplasm] → KLMA_10234 [endoplasmic reticulum] + KLMA_10234_sp [endoplasmic reticulum] | several | - | - | -
KLMA_10234_export sp to cytosol | KLMA_10234_sp [endoplasmic reticulum] → KLMA 10234 sp [cytoplasm] | several | - | - | -
KLMA_10234_M9_Survaliancecplx formation of misfoled protein_Yos9p_Hrd1p_Hrd3p | 8 Ubiquitin for Transfer [cytoplasm] + KLMA_10234_M9_misf_G5 [endoplasmic reticulum] → 8 Ubiquitin [cytoplasm] + KLMA 10234 M9 misf G6 [cytoplasm] | several | - | - | -
KLMA 10234 M9 ERAD sec Dsk2p Rad23p Png1p Uba1p complex | KLMA 10234 M9 misf G6 [cytoplasm] → 2 N-acetyl-alpha-D-glucosamine 1-phosphate [cytoplasm] + 7 D-mannose [endoplasmic reticulum] + KLMA 10234 misfolding [cytoplasm] | several | - | - | -
KLMA 10234 M8 GNG G4 mature HDSVI Arf1p Pep12p Swa2p Chc1p Clc1p Apl4p Apl2p Apm1p Aps1p | H2O [cytoplasm] + GTP [cytoplasm] + KLMA 10234 M8 GNG G4 mature[Golgi] [Golgi] → H+ [cytoplasm] + phosphate [cytoplasm] + GDP [cytoplasm] + KLMA_10234_M8_GNG_G4_mature [cell envelope] | several | - | - | -
KLMA 10234 M8 GNG G4 mature HDSVII Vps1p Chc1p Clc1p | H2O [cytoplasm] + GTP [cytoplasm] + KLMA_10234_M8_GNG_G4_mature [cell envelope] → H+ [cytoplasm] + phosphate [cytoplasm] + GDP [cytoplasm] + KLMA 10234 folding [extracellular] | several | - | - | -
r_0111_2_complex_formation | KLMA 10234 folding [extracellular] → r 0111 2 complex [cytoplasm] | several | - | - | -
KLMA_10244_Post_translation_PSTA_sec_BIP_NEFS_complex | 12 ATP [cytoplasm] + 12 H2O [cytoplasm] + KLMA 10244 translocate 3 [cytoplasm] → 12 H+ [cytoplasm] + 12 ADP [cytoplasm] + 12 phosphate [cytoplasm] + KLMA_10244 [endoplasmic reticulum] | several | - | - | -
KLMA_10244_Survaliancecplx formation of misfoled protein_Yos9p_Hrd1p_Hrd3p | 8 Ubiquitin for Transfer [cytoplasm] + KLMA_10244_misf_G5 [endoplasmic reticulum] → 8 Ubiquitin [cytoplasm] + KLMA 10244 misf G6 [cytoplasm] | several | - | - | -
KLMA 10244 mature LDSV Arf1p Sec3p Sec5p Sec6p Sec8p Sec10p Sec15p Exo70p Exo84p Sec4p Chc1p Clc1p | H2O [cytoplasm] + GTP [cytoplasm] + KLMA 10244 mature[Golgi] [Golgi] → H+ [cytoplasm] + phosphate [cytoplasm] + GDP [cytoplasm] + KLMA_10244_folding [cell envelope] | several | - | - | -
r_0423_1_complex_formation | KLMA_10244_folding [cell envelope] → r 0423 1 complex [cytoplasm] | several | - | - | -
KLMA_10257 Signal peptidase | H2O [cytoplasm] + KLMA 10257 translocate 3 [cytoplasm] → KLMA_10257 [endoplasmic reticulum] + KLMA_10257_sp [endoplasmic reticulum] | several | - | - | -
KLMA_10257_export sp to cytosol | KLMA_10257_sp [endoplasmic reticulum] → KLMA 10257 sp [cytoplasm] | several | - | - | -
KLMA 10257 M9 ERADM sec Sbh1p Sss1p Ssh1p Cdc48p Ubx2p Ufd1p Npl4p complex | 8 Ubiquitin for Transfer [cytoplasm] + KLMA_10257_M9_misf_G5 [endoplasmic reticulum] → 8 Ubiquitin [cytoplasm] + KLMA 10257 M9 misf G6 [cytoplasm] | several | - | - | -
KLMA 10257 M9 ERAD sec Dsk2p Rad23p Png1p Uba1p complex | KLMA 10257 M9 misf G6 [cytoplasm] → 4 N-acetyl-alpha-D-glucosamine 1-phosphate [cytoplasm] + 14 D-mannose [endoplasmic reticulum] + KLMA 10257 misfolding [cytoplasm] | several | - | - | -
KLMA 10257 M8 GNG G4 mature GLER COPI formation Arf1p Gea1p Gea2p Rer1p Erd2p Cop1p Sec26p Sec27p Sec21p Ret2p Sec28p Ret3p | 2 H2O [cytoplasm] + 2 GTP [cytoplasm] + KLMA 10257 M8 GNG G4 mature[Golgi] [Golgi] → 2 H+ [cytoplasm] + 2 phosphate [cytoplasm] + 2 GDP [cytoplasm] + KLMA 10257 M8 GNG G4 mature COPI G1 [cytoplasm] | several | - | - | -
KLMA 10257 M8 GNG G4 mature GLER COPI uncoating and fission Rer1p Ret2p Cop1p Sec27p Sec21p Bet1p | KLMA 10257 M8 GNG G4 mature COPI G1 [cytoplasm] → KLMA_10257_mature [endoplasmic reticulum] | several | - | - | -
KLMA_10260 Signal peptidase | H2O [cytoplasm] + KLMA 10260 translocate 3 [cytoplasm] → KLMA_10260 [endoplasmic reticulum] + KLMA_10260_sp [endoplasmic reticulum] | several | - | - | -
KLMA_10260_export sp to cytosol | KLMA_10260_sp [endoplasmic reticulum] → KLMA 10260 sp [cytoplasm] | several | - | - | -
KLMA_10260_GPI_G6_M9_Survaliancecplx formation of misfoled protein_Yos9p_Hrd1p_Hrd3p | 8 Ubiquitin for Transfer [cytoplasm] + KLMA_10260_GPI_G6_M9_misf_G5 [endoplasmic reticulum] → 8 Ubiquitin [cytoplasm] + KLMA 10260 GPI G6 M9 misf G6 [cytoplasm] | several | - | - | -
KLMA 10260 GPI G6 M9 ERAD sec Dsk2p Rad23p Png1p Uba1p complex | KLMA 10260 GPI G6 M9 misf G6 [cytoplasm] → 28 N-acetyl-alpha-D-glucosamine 1-phosphate [cytoplasm] + 98 D-mannose [endoplasmic reticulum] + KLMA 10260 misfolding [cytoplasm] | several | - | - | -
KLMA 10260 GPI G6 M8 GNG G4 mature HDSVI Arf1p Pep12p Swa2p Chc1p Clc1p Apl4p Apl2p Apm1p Aps1p | H2O [cytoplasm] + GTP [cytoplasm] + KLMA 10260 GPI G6 M8 GNG G4 mature[Golgi] [Golgi] → H+ [cytoplasm] + phosphate [cytoplasm] + GDP [cytoplasm] + KLMA_10260_GPI_G6_M8_GNG_G4_mature [cell envelope] | several | - | - | -
KLMA 10260 GPI G6 M8 GNG G4 mature HDSVII Vps1p Chc1p Clc1p | H2O [cytoplasm] + GTP [cytoplasm] + KLMA_10260_GPI_G6_M8_GNG_G4_mature [cell envelope] → H+ [cytoplasm] + phosphate [cytoplasm] + GDP [cytoplasm] + KLMA 10260 folding [extracellular] | several | - | - | -
r_0377_2_complex_formation | KLMA 10260 folding [extracellular] → r 0377 2 complex [cytoplasm] | several | - | - | -
r_0379_2_complex_formation | KLMA 10260 folding [extracellular] → r 0379 2 complex [cytoplasm] | several | - | - | -
r_0380_2_complex_formation | KLMA 10260 folding [extracellular] → r 0380 2 complex [cytoplasm] | several | - | - | -
r_1200_2_complex_formation | KLMA 10260 folding [extracellular] → r 1200 2 complex [cytoplasm] | several | - | - | -
Importing KLMA_10279 into m | KLMA 10279 peptide [cytoplasm] → KLMA 10279 peptide [mitochondrion] | several | - | - | -
export KLMA_10279 subunit from m | KLMA 10279 subunit [mitochondrion] → KLMA 10279 subunit [cytoplasm] | several | - | - | -
KLMA_10289 Signal peptidase | H2O [cytoplasm] + KLMA 10289 translocate 3 [cytoplasm] → KLMA_10289 [endoplasmic reticulum] + KLMA_10289_sp [endoplasmic reticulum] | several | - | - | -
KLMA_10289_OG_EROG_Pmt2p_Pmt5p_Pmt1p_Pmt6p_Pmt4p_Pmt3p_complex ER O-glycosylation | dolichyl D-mannosyl phosphate [endoplasmic reticulum] + KLMA_10289 [endoplasmic reticulum] → dolichyl phosphate[endoplasmic reticulum] + KLMA_10289_OG_M1 [endoplasmic reticulum] | several | - | - | -
KLMA_10289_export sp to cytosol | KLMA_10289_sp [endoplasmic reticulum] → KLMA 10289 sp [cytoplasm] | several | - | - | -
KLMA 10289 OG M1 M9 ERADM sec Sbh1p Sss1p Ssh1p Cdc48p Ubx2p Ufd1p Npl4p complex | 8 Ubiquitin for Transfer [cytoplasm] + KLMA_10289_OG_M1_M9_misf_G5 [endoplasmic reticulum] → 8 Ubiquitin [cytoplasm] + KLMA 10289 OG M1 M9 misf G6 [cytoplasm] | several | - | - | -
KLMA 10289 OG M1 M9 ERAD sec Dsk2p Rad23p Png1p Uba1p complex | KLMA 10289 OG M1 M9 misf G6 [cytoplasm] → 12 N-acetyl-alpha-D-glucosamine 1-phosphate [cytoplasm] + 43 D-mannose [endoplasmic reticulum] + KLMA 10289 misfolding [cytoplasm] | several | - | - | -
KLMA 10289 OG M1 M8 GNG G4 GOG G2 mature GLER COPI formation Arf1p Gea1p Gea2p Rer1p Erd2p Cop1p Sec26p Sec27p Sec21p Ret2p Sec28p Ret3p | 2 H2O [cytoplasm] + 2 GTP [cytoplasm] + KLMA 10289 OG M1 M8 GNG G4 GOG G2 mature[Golgi] [Golgi] → 2 H+ [cytoplasm] + 2 phosphate [cytoplasm] + 2 GDP [cytoplasm] + KLMA 10289 OG M1 M8 GNG G4 GOG G2 mature COPI G1 [cytoplasm] | several | - | - | -
KLMA 10289 OG M1 M8 GNG G4 GOG G2 mature GLER COPI uncoating and fission Rer1p Ret2p Cop1p Sec27p Sec21p Bet1p | KLMA 10289 OG M1 M8 GNG G4 GOG G2 mature COPI G1 [cytoplasm] → KLMA_10289_mature [endoplasmic reticulum] | several | - | - | -
KLMA_10289_OG_M1_M8_GNG_G4_GOG_G2_mature_GLER3_final demand | KLMA_10289_mature [endoplasmic reticulum] → KLMA_10289_folding [endoplasmic reticulum membrane] | several | - | - | -
r_0922_complex_formation | KLMA_10289_folding [endoplasmic reticulum membrane] → r 0922 complex [cytoplasm] | several | - | - | -
r_0923_complex_formation | KLMA_10289_folding [endoplasmic reticulum membrane] → r 0923 complex [cytoplasm] | several | - | - | -
KLMA_10295 Signal peptidase | H2O [cytoplasm] + KLMA 10295 translocate 3 [cytoplasm] → KLMA_10295 [endoplasmic reticulum] + KLMA_10295_sp [endoplasmic reticulum] | several | - | - | -
KLMA_10295_export sp to cytosol | KLMA_10295_sp [endoplasmic reticulum] → KLMA 10295 sp [cytoplasm] | several | - | - | -
KLMA_10295_M9_Survaliancecplx formation of misfoled protein_Yos9p_Hrd1p_Hrd3p | 8 Ubiquitin for Transfer [cytoplasm] + KLMA_10295_M9_misf_G5 [endoplasmic reticulum] → 8 Ubiquitin [cytoplasm] + KLMA 10295 M9 misf G6 [cytoplasm] | several | - | - | -
KLMA 10295 M9 ERAD sec Dsk2p Rad23p Png1p Uba1p complex | KLMA 10295 M9 misf G6 [cytoplasm] → 4 N-acetyl-alpha-D-glucosamine 1-phosphate [cytoplasm] + 14 D-mannose [endoplasmic reticulum] + KLMA 10295 misfolding [cytoplasm] | several | - | - | -
KLMA 10295 M8 GNG G4 mature LDSV Arf1p Sec3p Sec5p Sec6p Sec8p Sec10p Sec15p Exo70p Exo84p Sec4p Chc1p Clc1p | H2O [cytoplasm] + GTP [cytoplasm] + KLMA 10295 M8 GNG G4 mature[Golgi] [Golgi] → H+ [cytoplasm] + phosphate [cytoplasm] + GDP [cytoplasm] + KLMA_10295_folding [cell envelope] | several | - | - | -
r_1389_3_fwd_complex_formation | KLMA_10295_folding [cell envelope] → r 1389 3 fwd complex [cytoplasm] | several | - | - | -
r_1389_3_rvs_complex_formation | KLMA_10295_folding [cell envelope] → r 1389 3 rvs complex [cytoplasm] | several | - | - | -
r_1703_2_complex_formation | KLMA_10295_folding [cell envelope] → r 1703 2 complex [cytoplasm] | several | - | - | -
KLMA_10298 Signal peptidase | H2O [cytoplasm] + KLMA 10298 translocate 3 [cytoplasm] → KLMA_10298 [endoplasmic reticulum] + KLMA_10298_sp [endoplasmic reticulum] | several | - | - | -
KLMA_10298_OG_EROG_Pmt2p_Pmt5p_Pmt1p_Pmt6p_Pmt4p_Pmt3p_complex ER O-glycosylation | dolichyl D-mannosyl phosphate [endoplasmic reticulum] + KLMA_10298 [endoplasmic reticulum] → dolichyl phosphate[endoplasmic reticulum] + KLMA_10298_OG_M1 [endoplasmic reticulum] | several | - | - | -
KLMA_10298_export sp to cytosol | KLMA_10298_sp [endoplasmic reticulum] → KLMA 10298 sp [cytoplasm] | several | - | - | -
KLMA 10298 OG M1 M9 ERADM sec Sbh1p Sss1p Ssh1p Cdc48p Ubx2p Ufd1p Npl4p complex | 8 Ubiquitin for Transfer [cytoplasm] + KLMA_10298_OG_M1_M9_misf_G5 [endoplasmic reticulum] → 8 Ubiquitin [cytoplasm] + KLMA 10298 OG M1 M9 misf G6 [cytoplasm] | several | - | - | -
KLMA 10298 OG M1 M9 ERAD sec Dsk2p Rad23p Png1p Uba1p complex | KLMA 10298 OG M1 M9 misf G6 [cytoplasm] → 2 N-acetyl-alpha-D-glucosamine 1-phosphate [cytoplasm] + 8 D-mannose [endoplasmic reticulum] + KLMA 10298 misfolding [cytoplasm] | several | - | - | -
KLMA 10298 OG M1 M8 GNG G4 GOG G2 mature GLER COPI formation Arf1p Gea1p Gea2p Rer1p Erd2p Cop1p Sec26p Sec27p Sec21p Ret2p Sec28p Ret3p | 2 H2O [cytoplasm] + 2 GTP [cytoplasm] + KLMA 10298 OG M1 M8 GNG G4 GOG G2 mature[Golgi] [Golgi] → 2 H+ [cytoplasm] + 2 phosphate [cytoplasm] + 2 GDP [cytoplasm] + KLMA 10298 OG M1 M8 GNG G4 GOG G2 mature COPI G1 [cytoplasm] | several | - | - | -
KLMA 10298 OG M1 M8 GNG G4 GOG G2 mature GLER COPI uncoating and fission Rer1p Ret2p Cop1p Sec27p Sec21p Bet1p | KLMA 10298 OG M1 M8 GNG G4 GOG G2 mature COPI G1 [cytoplasm] → KLMA_10298_mature [endoplasmic reticulum] | several | - | - | -
KLMA_10311 Signal peptidase | H2O [cytoplasm] + KLMA 10311 translocate 3 [cytoplasm] → KLMA_10311 [endoplasmic reticulum] + KLMA_10311_sp [endoplasmic reticulum] | several | - | - | -
KLMA_10311_OG_EROG_Pmt2p_Pmt5p_Pmt1p_Pmt6p_Pmt4p_Pmt3p_complex ER O-glycosylation | dolichyl D-mannosyl phosphate [endoplasmic reticulum] + KLMA_10311 [endoplasmic reticulum] → dolichyl phosphate[endoplasmic reticulum] + KLMA_10311_OG_M1 [endoplasmic reticulum] | several | - | - | -
KLMA_10311_export sp to cytosol | KLMA_10311_sp [endoplasmic reticulum] → KLMA 10311 sp [cytoplasm] | several | - | - | -
KLMA_10311_OG_M1_M9_Survaliancecplx formation of misfoled protein_Yos9p_Hrd1p_Hrd3p | 8 Ubiquitin for Transfer [cytoplasm] + KLMA_10311_OG_M1_M9_misf_G5 [endoplasmic reticulum] → 8 Ubiquitin [cytoplasm] + KLMA 10311 OG M1 M9 misf G6 [cytoplasm] | several | - | - | -
KLMA 10311 OG M1 M9 ERAD sec Dsk2p Rad23p Png1p Uba1p complex | KLMA 10311 OG M1 M9 misf G6 [cytoplasm] → 2 N-acetyl-alpha-D-glucosamine 1-phosphate [cytoplasm] + 8 D-mannose [endoplasmic reticulum] + KLMA 10311 misfolding [cytoplasm] | several | - | - | -
KLMA 10311 OG M1 M8 GNG G4 GOG G2 mature CPYI Gga1p Gga2p Arf1p Apl4p Apl2p Apm1p Aps1p Chc1p Clc1p Pep12p Vps45p Vps5p Swa2p | 4 H2O [cytoplasm] + 4 GTP [cytoplasm] + KLMA 10311 OG M1 M8 GNG G4 GOG G2 mature[Golgi] [Golgi] → 4 H+ [cytoplasm] + 4 phosphate [cytoplasm] + 4 GDP [cytoplasm] + KLMA 10311 OG M1 M8 GNG G4 GOG G2 mature CPY G1 [vacuole] | several | - | - | -
KLMA 10311 OG M1 M8 GNG G4 GOG G2 mature CPYII Vps4p Vps27p Apl6p Aps3p Apm3p Apl5p Vam3p | ATP [cytoplasm] + H2O [cytoplasm] + KLMA 10311 OG M1 M8 GNG G4 GOG G2 mature CPY G1 [vacuole] → H+ [cytoplasm] + ADP [cytoplasm] + phosphate [cytoplasm] + KLMA 10311 folding [vacuole] | several | - | - | -
r_1659_fwd_complex_formation | KLMA 10311 folding [vacuole] → r 1659 fwd complex [cytoplasm] | several | - | - | -
r_1659_rvs_complex_formation | KLMA 10311 folding [vacuole] → r 1659 rvs complex [cytoplasm] | several | - | - | -
r_1663_fwd_complex_formation | KLMA 10311 folding [vacuole] → r 1663 fwd complex [cytoplasm] | several | - | - | -
r_1663_rvs_complex_formation | KLMA 10311 folding [vacuole] → r 1663 rvs complex [cytoplasm] | several | - | - | -
r_1667_fwd_complex_formation | KLMA 10311 folding [vacuole] → r 1667 fwd complex [cytoplasm] | several | - | - | -
r_1667_rvs_complex_formation | KLMA 10311 folding [vacuole] → r 1667 rvs complex [cytoplasm] | several | - | - | -
Importing KLMA_10336 into m | KLMA 10336 peptide [cytoplasm] → KLMA 10336 peptide [mitochondrion] | several | - | - | -
export KLMA_10336 subunit from m | KLMA 10336 subunit [mitochondrion] → KLMA 10336 subunit [cytoplasm] | several | - | - | -
KLMA_10342_Post_translation_PSTA_sec_BIP_NEFS_complex | 10 ATP [cytoplasm] + 10 H2O [cytoplasm] + KLMA 10342 translocate 3 [cytoplasm] → 10 H+ [cytoplasm] + 10 ADP [cytoplasm] + 10 phosphate [cytoplasm] + KLMA_10342 [endoplasmic reticulum] | several | - | - | -
KLMA_10342_ERADM_sec_Sbh1p_Sss1p_Ssh1p_Cdc48p_Ubx2p_Ufd1p_Npl4p_complex | 8 Ubiquitin for Transfer [cytoplasm] + KLMA_10342_misf_G5 [endoplasmic reticulum] → 8 Ubiquitin [cytoplasm] + KLMA 10342 misf G6 [cytoplasm] | several | - | - | -
KLMA 10342 mature GLER COPI formation Arf1p Gea1p Gea2p Rer1p Erd2p Cop1p Sec26p Sec27p Sec21p Ret2p Sec28p Ret3p | 2 H2O [cytoplasm] + 2 GTP [cytoplasm] + KLMA 10342 mature[Golgi] [Golgi] → 2 H+ [cytoplasm] + 2 phosphate [cytoplasm] + 2 GDP [cytoplasm] + KLMA 10342 mature COPI G1 [cytoplasm] | several | - | - | -
KLMA 10342 mature GLER COPI uncoating and fission Rer1p Ret2p Cop1p Sec27p Sec21p Bet1p | KLMA 10342 mature COPI G1 [cytoplasm] → KLMA_10342_mature [endoplasmic reticulum] | several | - | - | -
KLMA_10350 Signal peptidase | H2O [cytoplasm] + KLMA 10350 translocate 3 [cytoplasm] → KLMA_10350 [endoplasmic reticulum] + KLMA_10350_sp [endoplasmic reticulum] | several | - | - | -
KLMA_10350_export sp to cytosol | KLMA_10350_sp [endoplasmic reticulum] → KLMA 10350 sp [cytoplasm] | several | - | - | -
KLMA_10350_M9_Survaliancecplx formation of misfoled protein_Yos9p_Hrd1p_Hrd3p | 8 Ubiquitin for Transfer [cytoplasm] + KLMA_10350_M9_misf_G5 [endoplasmic reticulum] → 8 Ubiquitin [cytoplasm] + KLMA 10350 M9 misf G6 [cytoplasm] | several | - | - | -
KLMA 10350 M9 ERAD sec Dsk2p Rad23p Png1p Uba1p complex | KLMA 10350 M9 misf G6 [cytoplasm] → 6 N-acetyl-alpha-D-glucosamine 1-phosphate [cytoplasm] + 21 D-mannose [endoplasmic reticulum] + KLMA 10350 misfolding [cytoplasm] | several | - | - | -
KLMA_10353 Signal peptidase | H2O [cytoplasm] + KLMA 10353 translocate 3 [cytoplasm] → KLMA_10353 [endoplasmic reticulum] + KLMA_10353_sp [endoplasmic reticulum] | several | - | - | -
KLMA_10353_export sp to cytosol | KLMA_10353_sp [endoplasmic reticulum] → KLMA 10353 sp [cytoplasm] | several | - | - | -
KLMA_10353_Survaliancecplx formation of misfoled protein_Yos9p_Hrd1p_Hrd3p | 8 Ubiquitin for Transfer [cytoplasm] + KLMA_10353_misf_G5 [endoplasmic reticulum] → 8 Ubiquitin [cytoplasm] + KLMA 10353 misf G6 [cytoplasm] | several | - | - | -
KLMA 10353 mature LDSV Arf1p Sec3p Sec5p Sec6p Sec8p Sec10p Sec15p Exo70p Exo84p Sec4p Chc1p Clc1p | H2O [cytoplasm] + GTP [cytoplasm] + KLMA 10353 mature[Golgi] [Golgi] → H+ [cytoplasm] + phosphate [cytoplasm] + GDP [cytoplasm] + KLMA_10353_folding [cell envelope] | several | - | - | -
r_1223_14_complex_formation | KLMA_10353_folding [cell envelope] → r 1223 14 complex [cytoplasm] | several | - | - | -
r_1225_14_complex_formation | KLMA_10353_folding [cell envelope] → r 1225 14 complex [cytoplasm] | several | - | - | -
r_1227_13_complex_formation | KLMA_10353_folding [cell envelope] → r 1227 13 complex [cytoplasm] | several | - | - | -
r_1229_13_complex_formation | KLMA_10353_folding [cell envelope] → r 1229 13 complex [cytoplasm] | several | - | - | -
r_1231_13_complex_formation | KLMA_10353_folding [cell envelope] → r 1231 13 complex [cytoplasm] | several | - | - | -
r_1280_13_complex_formation | KLMA_10353_folding [cell envelope] → r 1280 13 complex [cytoplasm] | several | - | - | -
r_1287_13_complex_formation | KLMA_10353_folding [cell envelope] → r 1287 13 complex [cytoplasm] | several | - | - | -
r_1290_13_complex_formation | KLMA_10353_folding [cell envelope] → r 1290 13 complex [cytoplasm] | several | - | - | -
r_1300_12_complex_formation | KLMA_10353_folding [cell envelope] → r 1300 12 complex [cytoplasm] | several | - | - | -
r_1302_13_complex_formation | KLMA_10353_folding [cell envelope] → r 1302 13 complex [cytoplasm] | several | - | - | -
KLMA_10370 Signal peptidase | H2O [cytoplasm] + KLMA 10370 translocate 3 [cytoplasm] → KLMA_10370 [endoplasmic reticulum] + KLMA_10370_sp [endoplasmic reticulum] | several | - | - | -
KLMA_10370_OG_EROG_Pmt2p_Pmt5p_Pmt1p_Pmt6p_Pmt4p_Pmt3p_complex ER O-glycosylation | dolichyl D-mannosyl phosphate [endoplasmic reticulum] + KLMA_10370 [endoplasmic reticulum] → dolichyl phosphate[endoplasmic reticulum] + KLMA_10370_OG_M1 [endoplasmic reticulum] | several | - | - | -
KLMA_10370_export sp to cytosol | KLMA_10370_sp [endoplasmic reticulum] → KLMA 10370 sp [cytoplasm] | several | - | - | -
KLMA_10370_OG_M1_M9_Survaliancecplx formation of misfoled protein_Yos9p_Hrd1p_Hrd3p | 8 Ubiquitin for Transfer [cytoplasm] + KLMA_10370_OG_M1_M9_misf_G5 [endoplasmic reticulum] → 8 Ubiquitin [cytoplasm] + KLMA 10370 OG M1 M9 misf G6 [cytoplasm] | several | - | - | -
KLMA 10370 OG M1 M9 ERAD sec Dsk2p Rad23p Png1p Uba1p complex | KLMA 10370 OG M1 M9 misf G6 [cytoplasm] → 4 N-acetyl-alpha-D-glucosamine 1-phosphate [cytoplasm] + 15 D-mannose [endoplasmic reticulum] + KLMA 10370 misfolding [cytoplasm] | several | - | - | -
KLMA 10370 OG M1 M8 GNG G4 GOG G2 mature LDSV Arf1p Sec3p Sec5p Sec6p Sec8p Sec10p Sec15p Exo70p Exo84p Sec4p Chc1p Clc1p | H2O [cytoplasm] + GTP [cytoplasm] + KLMA 10370 OG M1 M8 GNG G4 GOG G2 mature[Golgi] [Golgi] → H+ [cytoplasm] + phosphate [cytoplasm] + GDP [cytoplasm] + KLMA_10370_folding [cell envelope] | several | - | - | -
r_1310_3_fwd_complex_formation | KLMA_10370_folding [cell envelope] → r 1310 3 fwd complex [cytoplasm] | several | - | - | -
r_1310_3_rvs_complex_formation | KLMA_10370_folding [cell envelope] → r 1310 3 rvs complex [cytoplasm] | several | - | - | -
r_1360_3_fwd_complex_formation | KLMA_10370_folding [cell envelope] → r 1360 3 fwd complex [cytoplasm] | several | - | - | -